A KEGG organism pathway
Organism: Neisseria meningitidis NZ-05/33 (serogroup B) (Prokaryotes > Bacteria > Betaproteobacteria > Neisseria)
The steps and any description are KEGG's general ones. This genome's genes are matched to them by orthology.

Reactions:
  di-trans,poly-cis-Undecaprenyl diphosphate => di-trans,poly-cis-Undecaprenyl phosphate. di-trans,poly-cis-Undecaprenyl diphosphate + H2O <=> di-trans,poly-cis-Undecaprenyl phosphate + Orthophosphate (R05627, EC 3.6.1.27). Catalysed by undecaprenyl-diphosphatase: uppP (NMBNZ0533_1843).
  UDP-N-acetyl-alpha-D-glucosamine => UDP-2-acetamido-4-dehydro-2,6-dideoxyglucose. UDP-N-acetyl-alpha-D-glucosamine <=> UDP-2-acetamido-4-dehydro-2,6-dideoxyglucose + H2O (R10266, EC 4.2.1.135). Catalysed by UDP-N-acetylglucosamine 4,6-dehydratase: pglD (NMBNZ0533_0502).

Name of this pathway: Teichoic acid biosynthesis - Neisseria meningitidis NZ-05/33 (serogroup B)
KEGG pathway nmz00552
Class: Metabolism > Glycan biosynthesis and metabolism
